Lipoic acid metabolism in Crinalium epipsammum PCC 9333
Subsystem of Path2Models BMID000000142167, a genome-scale metabolic model of Crinalium epipsammum PCC 9333. It holds 6 reactions and 4 genes.
The model assigns no subsystems; reactions are grouped by the KEGG pathway of their KEGG reaction, so a group may be only a fragment of its pathway. Arrows are two-way because the pipeline did not curate directions.

- AMP + a [lipoyl-carrier protein] N6-lipoyl-L-lysine <-> lipoyl-AMP(1-) + apoprotein in the intracellular. R07771 (EC 2.7.7.63), encoded by Cri9333_4405.
- H(+) + lipoate + ATP <-> diphosphate(3-) + lipoyl-AMP(1-) in the intracellular. ATP:lipoate adenylyltransferase (EC 2.7.7.63), encoded by Cri9333_4405.
- holo-[acyl-carrier protein] + a [lipoyl-carrier protein] N6-lipoyl-L-lysine <-> Lipoyl-[acp] + apoprotein in the intracellular. lipoyl-[acp]:protein N6-lipoyltransferase (EC 2.3.1.181), encoded by Cri9333_0180.
- 2 5'-deoxyadenosine + 2 L-methionine zwitterion + Lipoyl-[acp] <-> 2 S-adenosyl-L-methionine + 2 a sulfur acceptor + octanoyl-[acyl-carrier protein] in the intracellular. octanoyl-[acp]:sulfur sulfurtransferase (EC 2.8.1.8), encoded by Cri9333_1202 or Cri9333_2746.
- 2 5'-deoxyadenosine + 2 L-methionine zwitterion + a [lipoyl-carrier protein] N6-lipoyl-L-lysine <-> 2 S-adenosyl-L-methionine + Protein N6-(octanoyl)lysine + 2 a sulfur acceptor in the intracellular. protein N6-(octanoyl)lysine:sulfur sulfurtransferase (EC 2.8.1.8), encoded by Cri9333_1202 or Cri9333_2746.
- apoprotein + octanoyl-[acyl-carrier protein] <-> Protein N6-(octanoyl)lysine + holo-[acyl-carrier protein] in the intracellular. octanoyl-[acp]:protein N6-octanoyltransferase (EC 2.3.1.181), encoded by Cri9333_0180.